Transport in Treponema pallidum
Subsystem of 160.25 (emmamglass/PATHGENN), a genome-scale metabolic model of Treponema pallidum. It holds 45 reactions.
The model file names no subsystems; reactions are grouped by the subsystem or pathway that their identifiers have in BiGG, VMH, KEGG or MetaCyc, so a group may be only a fragment of its pathway.

- Cytidine [extracellular] <-> Cytidine [cytosol]. cytidine transport via diffusion (extracellular to periplasm), no gene assigned.
- L-Threonine [extracellular] <-> L-Threonine [cytosol]. L-threonine transport via diffusion (extracellular to periplasm), no gene assigned.
- D-Fructose [extracellular] + Phosphoenolpyruvate [cytosol] -> Pyruvate [cytosol] + D-fructose-6-phosphate [cytosol]. Fructose transport via PEP:Pyr PTS (f6p generating), no gene assigned.
- Oxaloacetate [extracellular] + 2 Na+ [extracellular] + H+ [extracellular] <-> 2 Na+ [cytosol] + CO2 [cytosol] + Pyruvate [cytosol]. Oxaloacetate Decarboxylase (na pump), no gene assigned.
- 2 H+ [extracellular] + 2 L-Phenylalanine [extracellular] <-> 2 L-Phenylalanine [cytosol] + 2 H+ [cytosol]. Cotransport of L-phenylalanine and H+, no gene assigned.
- Mn2+ [extracellular] <-> Mn2+ [cytosol]. manganese transport in via permease (no H+), no gene assigned.
- Riboflavin [extracellular] <-> Riboflavin [cytosol]. Riboflavin permease, no gene assigned.
- Folate [extracellular] <-> Folate [cytosol]. Folate Transport (Plasma Membrane), no gene assigned.
- BIOT [extracellular] <-> BIOT [cytosol]. TRANS-RXN0-240.cp, no gene assigned.
- H2O [extracellular] + ATP [cytosol] + Mg [extracellular] -> ADP [cytosol] + Phosphate [cytosol] + H+ [cytosol] + Mg [cytosol]. Mg2+-Importing Atpase (EC 3.6.3.2, 7.2.2.m), no gene assigned.
- D-glucose-6-phosphate [extracellular] + H+ [extracellular] <-> H+ [cytosol] + D-glucose-6-phosphate [cytosol]. D-Glucose 6-phosphate transport via proton symport, no gene assigned.
- 2 Phosphate [extracellular] + D-glucose-6-phosphate [extracellular] <-> 2 Phosphate [cytosol] + D-glucose-6-phosphate [cytosol]. Glucose-6-phosphate transport via phosphate antiport, no gene assigned.
- 2 L-Methionine [extracellular] + 2 H+ [extracellular] <-> 2 L-Methionine [cytosol] + 2 H+ [cytosol]. Cotransport of L-methionine and H+, no gene assigned.
- Deoxycytidine [extracellular] <-> Deoxycytidine [cytosol]. deoxycytidine transport via diffusion (extracellular to periplasm), no gene assigned.
- 2 L-Alanine [extracellular] + 2 H+ [extracellular] <-> 2 L-Alanine [cytosol] + 2 H+ [cytosol]. Cotransport of L-alanine and H+, no gene assigned.
- L-Tyrosine [extracellular] <-> L-Tyrosine [cytosol]. L-tyrosine transport via diffusion (extracellular to periplasm), no gene assigned.
- Adenosine [extracellular] <-> Adenosine [cytosol]. adenosine transport via diffusion (extracellular to periplasm), no gene assigned.
- Thiamin [extracellular] <-> Thiamin [cytosol]. Thiamin Transport (Plasma Membrane), no gene assigned.
- PAN [extracellular] <-> PAN [cytosol]. Pantothenate transport via diffusion (extracellular to periplasm), no gene assigned.
- L-Valine [extracellular] + H2O [extracellular] + ATP [cytosol] -> L-Valine [cytosol] + ADP [cytosol] + Phosphate [cytosol] + H+ [cytosol]. Nonpolar-Amino-Acid-Transporting Atpase (EC 3.6.3.22), no gene assigned.
- Co2+ [extracellular] <-> Co2+ [cytosol]. cobalt (Co+2) transport via diffusion (extracellular to periplasm), no gene assigned.
- 2 H+ [extracellular] + 2 L-Histidine [extracellular] <-> 2 L-Histidine [cytosol] + 2 H+ [cytosol]. Cotransport of L-histidine and H+, no gene assigned.
- 2-Oxoglutarate [extracellular] + Oxaloacetate [extracellular] <-> 2-Oxoglutarate [cytosol] + Oxaloacetate [cytosol]. Dicarboxylate/tricarboxylate carrier (oaa:akg), no gene assigned.
- Nicotinamide [extracellular] <-> Nicotinamide [cytosol]. Nicotinamide Transport, no gene assigned.
- Citrulline [extracellular] <-> Citrulline [cytosol]. TRANS-RXN-227.cm, no gene assigned.
- 2 NADPH [cytosol] + O2 [cytosol] + 14 H+ [cytosol] -> 2 H2O [extracellular] + 2 NADP [cytosol] + 12 H+ [extracellular]. Light_rxn_1, no gene assigned.
- N2 [extracellular] <-> N2 [cytosol]. Nitrogen exchange, diffusion, no gene assigned.
- H2O [extracellular] + ATP [cytosol] + L-Asparagine [extracellular] -> ADP [cytosol] + Phosphate [cytosol] + H+ [cytosol] + L-Asparagine [cytosol]. L-asparagine transport via ABC system (periplasm) (EC 3.6.3.21), no gene assigned.
- 2 H+ [extracellular] + 2 L-Leucine [extracellular] <-> 2 L-Leucine [cytosol] + 2 H+ [cytosol]. Cotransport of L-leucine and H+, no gene assigned.
- L-Threonine [extracellular] + H2O [extracellular] + ATP [cytosol] -> ADP [cytosol] + Phosphate [cytosol] + H+ [cytosol] + L-Threonine [cytosol]. Atp Phosphohydrolase (Polar-Amino-Acid-Importing) (EC 3.6.3.21), no gene assigned.
- L-Tryptophan [extracellular] <-> L-Tryptophan [cytosol]. tryptophan uptake, no gene assigned.
- H2O [extracellular] + ATP [cytosol] + Ca2+ [extracellular] <-> Ca2+ [cytosol] + ADP [cytosol] + Phosphate [cytosol] + H+ [cytosol]. calcium efflux  via ABC system (EC 3.6.3.-, 3.6.3.8, 7.2.2.h), no gene assigned.
- Pyridoxol [extracellular] <-> Pyridoxol [cytosol]. Vitamin B6 Transport (Plasma Membrane), no gene assigned.
- Trithionate [extracellular] + Menaquinol 8 [extracellular] <-> H2S2O3 [cytosol] + Menaquinone 8 [cytosol] + Sulfite [cytosol]. Trithionate Reductase, no gene assigned.
- 2 Cl- [extracellular] + H+ [extracellular] <-> H+ [cytosol] + 2 Cl- [cytosol]. Chloride/Proton Antiport, no gene assigned.
- H+ [extracellular] + Nitrite [extracellular] + 3 Menaquinol 8 [extracellular] -> 2 H2O [cytosol] + NH3 [cytosol] + 3 Menaquinone 8 [cytosol]. nitrite Reductase (Menaquinole-8, periplasm), no gene assigned.
- L-Glutamate [extracellular] + L-Proline [extracellular] <-> L-Glutamate [cytosol] + L-Proline [cytosol]. -, no gene assigned.
- 2 H+ [extracellular] + 2 L-Cysteine [extracellular] <-> 2 H+ [cytosol] + 2 L-Cysteine [cytosol]. Cotransport of L-cysteine and H+, no gene assigned.
- 2 L-Serine [extracellular] + 2 H+ [extracellular] <-> 2 L-Serine [cytosol] + 2 H+ [cytosol]. Cotransport of L-serine and H+, no gene assigned.
- 2 Glycine [extracellular] + 2 H+ [extracellular] <-> 2 Glycine [cytosol] + 2 H+ [cytosol]. Cotransport of L-glycine and H+, no gene assigned.
- L-Isoleucine [extracellular] + Na+ [extracellular] <-> L-Isoleucine [cytosol] + Na+ [cytosol]. L-Isoleucine Transport In Via Sodium Symport, no gene assigned.
- D-Glucose [extracellular] + Phosphoenolpyruvate [cytosol] -> Pyruvate [cytosol] + D-glucose-6-phosphate [cytosol]. D-Glucose Transport Via Pep:Pyr Pts, no gene assigned.
- L-Arginine [extracellular] + L-Glutamine [extracellular] <-> L-Arginine [cytosol] + L-Glutamine [cytosol]. sodium independent glutamine/arginine exchange, no gene assigned.
- L-Aspartate [extracellular] + Na+ [extracellular] <-> L-Aspartate [cytosol] + Na+ [cytosol]. Aspartate:Na+ symporter, no gene assigned.
- L-Lysine [extracellular] + H+ [extracellular] <-> L-Lysine [cytosol] + H+ [cytosol]. L-Lysine Transport Out Via Proton Antiport Reversible, no gene assigned.